Taurine and hypotaurine metabolism in Listeria monocytogenes serotype 4a (strain HCC23)
Subsystem of Path2Models BMID000000141472, a genome-scale metabolic model of Listeria monocytogenes serotype 4a (strain HCC23). It holds 6 reactions and 14 genes.
The model assigns no subsystems; reactions are grouped by the KEGG pathway of their KEGG reaction, so a group may be only a fragment of its pathway. Arrows are two-way because the pipeline did not curate directions.

1. L-Alanine:NAD+ oxidoreductase (deaminating), EC 1.4.1.1
   H2O + L-alanine zwitterion + NAD(+) ⇌ H(+) + NADH(2-) + NH4(+) + pyruvate  (intracellular)
   Genes: LMHCC_0989 or MetaCyc_GIW4_1025_MONOMER

2. L-glutamate:NAD+ oxidoreductase (deaminating), EC 1.4.1.2, 1.4.1.3, 1.4.1.4
   H2O + NAD(+) + L-glutamate ⇌ H(+) + NADH(2-) + NH4(+) + 2-oxoglutarate  (intracellular)
   Genes: LMHCC_2071 or LMHCC_0660 or LMHCC_0831 or LMHCC_0832

3. acetyl-CoA:phosphate acetyltransferase, EC 2.3.1.8
   CoA + acetyl phosphate(2-) ⇌ acetyl-CoA(4-) + phosphate  (intracellular)
   Genes: LMHCC_0444 or MetaCyc_GIW4_460_MONOMER

4. 3-Sulfo-L-alanine carboxy-lyase (taurine-forming), EC 4.1.1.-, 4.1.1.15, 4.1.1.29
   H(+) + L-cysteate(1-) ⇌ CO(2) + taurine  (intracellular)
   Genes: LMHCC_0168 or LMHCC_0240

5. 3-Sulfino-L-alanine carboxy-lyase, EC 4.1.1.15, 4.1.1.29
   H(+) + 3-sulfino-L-alanine ⇌ CO(2) + hypotaurine zwitterion  (intracellular)
   Genes: LMHCC_0168 or LMHCC_0240

6. ATP:acetate phosphotransferase, EC 2.7.2.1, 2.7.2.15
   acetyl phosphate(2-) + ADP ⇌ acetate + ATP  (intracellular)
   Genes: LMHCC_0987 or LMHCC_1482 or MetaCyc_GIW4_1023_MONOMER or MetaCyc_GIW4_1516_MONOMER